Linoleate metabolism in an organism or community that the file does not name
Subsystem of workspaceTestingODEs20thAug (franciscozorrilla/Chalmers-iGEM2018), a genome-scale metabolic model of an organism or community that the file does not name. It holds 18 reactions.

1. HMR_2437
   linoleate + O2 ⇌ 9(S)-HPODE  (cytosol)

2. HMR_2438, EC 1.14.99.1
   9(S)-HPODE + H+ + NADPH ⇌ 9-hydroxyoctadecadienoate + H2O + NADP+  (cytosol)

3. Linoleate 13S-Lipoxygenase (HMR_2440), EC 1.13.11.12, 1.13.11.33
   linoleate + O2 ⇌ 13(S)-HPODE  (cytosol)

4. HMR_2441, EC 1.11.1.9
   13(S)-HPODE + H+ + NADPH ⇌ 13(S)-HODE + H2O + NADP+  (cytosol)

5. HMR_2455, EC 1.14.14.1
   H+ + linoleate + NADPH + O2 ⇌ 9(10)-EpOME + H2O + NADP+  (cytosol)

6. HMR_2459, EC 3.3.2.9, 3.3.2.10
   9(10)-EpOME + H2O ⇌ 9,10-hydroxyoctadec-12(Z)-enoate  (cytosol)

7. HMR_2463, EC 2.4.1.17
   9,10-hydroxyoctadec-12(Z)-enoate + UDP-glucuronate ⇌ 10-hydroxy-octadec-(12Z)-enoate-9-beta-D-glucuronide + UDP  (cytosol)

8. HMR_2456, EC 1.14.14.1
   H+ + linoleate + NADPH + O2 ⇌ 9(10)-EpOME + H2O + NADP+  (endoplasmic reticulum)

9. HMR_2460, EC 3.3.2.9, 3.3.2.10
   9(10)-EpOME + H2O ⇌ 9,10-hydroxyoctadec-12(Z)-enoate  (endoplasmic reticulum)

10. HMR_2464, EC 2.4.1.17
   9,10-hydroxyoctadec-12(Z)-enoate + UDP-glucuronate ⇌ 10-hydroxy-octadec-(12Z)-enoate-9-beta-D-glucuronide + UDP  (endoplasmic reticulum)

11. Unspecific Monooxygenase (HMR_2457), EC 1.14.14.1
   H+ + linoleate + NADPH + O2 ⇌ 12(13)-EpOME + H2O + NADP+  (cytosol)

12. HMR_2465, EC 3.3.2.9, 3.3.2.10
   12(13)-EpOME + H2O ⇌ 12,13-hydroxyoctadec-9(z)-enoate  (cytosol)

13. HMR_2467, EC 2.4.1.17
   12,13-hydroxyoctadec-9(z)-enoate + UDP-glucuronate ⇌ 12-hydroxy-13-O-D-glucuronoside-octadec-(9Z)-enoate + UDP  (cytosol)

14. HMR_2469, EC 2.4.1.17
   12,13-hydroxyoctadec-9(z)-enoate + UDP-glucuronate ⇌ 12-O-D-glucuronoside-13-hydroxyoctadec-(9Z)-enoate + UDP  (cytosol)

15. HMR_2458, EC 1.14.14.1
   H+ + linoleate + NADPH + O2 ⇌ 12(13)-EpOME + H2O + NADP+  (endoplasmic reticulum)

16. HMR_2466, EC 3.3.2.9, 3.3.2.10
   12(13)-EpOME + H2O ⇌ 12,13-hydroxyoctadec-9(z)-enoate  (endoplasmic reticulum)

17. HMR_2468, EC 2.4.1.17
   12,13-hydroxyoctadec-9(z)-enoate + UDP-glucuronate ⇌ 12-hydroxy-13-O-D-glucuronoside-octadec-(9Z)-enoate + UDP  (endoplasmic reticulum)

18. HMR_2470, EC 2.4.1.17
   12,13-hydroxyoctadec-9(z)-enoate + UDP-glucuronate ⇌ 12-O-D-glucuronoside-13-hydroxyoctadec-(9Z)-enoate + UDP  (endoplasmic reticulum)